Propanoate metabolism - Lactobacillus johnsonii FI9785
KEGG pathway ljf00640
Organism: Lactobacillus johnsonii FI9785 (Prokaryotes > Bacteria > Bacilli > Lactobacillus)
Projected from a reference pathway through KEGG orthologs, so not all of it need apply to this organism.
Class: Metabolism > Carbohydrate metabolism

## Reactions
* Propanoyl phosphate <=> Propanoyl-CoA. Propanoyl-CoA + Orthophosphate <=> Propanoyl phosphate + CoA (R00921, EC 2.3.1.8). Catalysed by phosphate acetyltransferase: pta (FI9785_1324).
* Propanoate <=> Propanoyl phosphate. ATP + Propanoate <=> ADP + Propanoyl phosphate (R01353, EC 2.7.2.1). Catalysed by acetate kinase: ackA (FI9785_1297), ackA (FI9785_502).
* 2-Hydroxybutanoic acid <=> 2-Oxobutanoate. 2-Hydroxybutanoic acid + NAD+ <=> 2-Oxobutanoate + NADH + H+ (R01000, EC 1.1.1.27). Catalysed by L-lactate dehydrogenase: hicD (FI9785_1528), ldh (FI9785_337), ldh (FI9785_863).
